Oxidoreduction of electron transfer metabolites in an organism or community that the file does not name
Subsystem of SRR9220682.asm1 (Gibbons-Lab/2021_microbiome_course_data), a genome-scale metabolic model of an organism or community that the file does not name. It holds 4 reactions and 10 genes.
The model file names no subsystems; reactions are grouped by the subsystem or pathway that their identifiers have in BiGG, VMH, KEGG or MetaCyc, so a group may be only a fragment of its pathway.

1. CO2FO
   Carbon monoxide + Oxidized ferredoxin + H2O → CO2 + Reduced ferredoxin + 2 H+  (cytosol)
   Genes: k141_60_17 or k141_60_19 or k141_60_21 or k141_60_22 or k141_60_23

2. FNRR3
   Oxidized ferredoxin + Hydrogen → Reduced ferredoxin + 2 H+  (cytosol)
   Genes: k141_60_30 or k141_60_33

3. NADH dehydrogenase (ubiquinone-8 & 3.5 protons), EC 1.6.5.3
   4.5 H+ [cytosol] + Nicotinamide adenine dinucleotide - reduced [cytosol] + Ubiquinone-8 [cytosol] → 3.5 H+ [extracellular space] + Nicotinamide adenine dinucleotide [cytosol] + Ubiquinol-8 [cytosol]
   Genes: k141_60_31 and k141_60_32 and k141_60_33

4. Succinyl-coA reductase (NADPH), EC 1.2.1.76
   H+ + Nicotinamide adenine dinucleotide phosphate - reduced + Succinyl-CoA ⇌ Coenzyme A + Nicotinamide adenine dinucleotide phosphate + Succinic semialdehyde  (cytosol)
   Genes: k141_31_24